Taurine and hypotaurine metabolism in Bartonella quintana RM-11
Subsystem of Path2Models BMID000000142582, a genome-scale metabolic model of Bartonella quintana RM-11. It holds 1 reaction and 2 genes.
The model assigns no subsystems; reactions are grouped by the KEGG pathway of their KEGG reaction, so a group may be only a fragment of its pathway. Arrows are two-way because the pipeline did not curate directions.

1. L-glutamate:NAD+ oxidoreductase (deaminating) (MNXR32818_i), EC 1.4.1.2, 1.4.1.3, 1.4.1.4
   H2O + NAD(+) + L-glutamate ⇌ H(+) + NADH(2-) + NH4(+) + 2-oxoglutarate  (intracellular)
   Genes: RM11_1191 or RM11_0874